A KEGG organism pathway
Organism: Bibersteinia trehalosi USDA-ARS-USMARC-192 (Prokaryotes > Bacteria > other Gammaproteobacteria > Bibersteinia)
Projected from a reference pathway through KEGG orthologs, so not all of it need apply to this organism.

Reactions
- L-Glutamate <=> Ammonia + 2-Oxoglutarate. L-Glutamate + NADP+ + H2O <=> 2-Oxoglutarate + Ammonia + NADPH + H+ (R00248, EC 1.4.1.4). Catalysed by glutamate dehydrogenase (NADP+): WQG_10290.
- L-Glutamate => L-Glutamine. ATP + L-Glutamate + Ammonia <=> ADP + Orthophosphate + L-Glutamine (R00253, EC 6.3.1.2). Catalysed by glutamine synthetase: WQG_20750.
- L-Glutamine => Ammonia + L-Glutamate. L-Glutamine + H2O <=> L-Glutamate + Ammonia (R00256, EC 3.5.1.2, 6.3.5.5). Catalysed by glutaminase: WQG_8900; carbamoyl-phosphate synthase large subunit: WQG_19560; carbamoyl-phosphate synthase small subunit: WQG_19550.
- L-Glutamine => Carbamoyl phosphate. 2 ATP + L-Glutamine + HCO3- + H2O <=> 2 ADP + Orthophosphate + L-Glutamate + Carbamoyl phosphate (R00575, EC 6.3.5.5). Catalysed by carbamoyl-phosphate synthase large subunit: WQG_19560; carbamoyl-phosphate synthase small subunit: WQG_19550.
- L-Glutamine => D-Glucosamine 6-phosphate. L-Glutamine + D-Fructose 6-phosphate <=> L-Glutamate + D-Glucosamine 6-phosphate (R00768, EC 2.6.1.16). Catalysed by glutamine---fructose-6-phosphate transaminase (isomerizing): WQG_19630.
- L-Glutamine => 5-Phosphoribosylamine. 5-Phosphoribosylamine + Diphosphate + L-Glutamate <=> L-Glutamine + 5-Phospho-alpha-D-ribose 1-diphosphate + H2O (R01072, EC 2.4.2.14). Catalysed by amidophosphoribosyltransferase: WQG_11130.
- (S)-1-Pyrroline-5-carboxylate <=> L-Glutamate. (S)-1-Pyrroline-5-carboxylate + NAD+ + 2 H2O <=> L-Glutamate + NADH + H+ (R00707, EC 1.2.1.88). Catalysed by RHH-type transcriptional regulator, proline utilization regulon repressor / proline dehydrogenase / delta 1-pyrroline-5-carboxylate dehydrogenase: WQG_520.
- (S)-1-Pyrroline-5-carboxylate <=> L-Glutamate. (S)-1-Pyrroline-5-carboxylate + NADP+ + 2 H2O <=> L-Glutamate + NADPH + H+ (R00708, EC 1.2.1.88). Catalysed by RHH-type transcriptional regulator, proline utilization regulon repressor / proline dehydrogenase / delta 1-pyrroline-5-carboxylate dehydrogenase: WQG_520.
- L-Alanine <=> Pyruvate. L-Alanine + 2-Oxoglutarate <=> Pyruvate + L-Glutamate (R00258, EC 2.6.1.2). Catalysed by alanine-synthesizing transaminase: WQG_6270.
- Pyruvate => L-Alanine. L-Alanine + NAD+ + H2O <=> Pyruvate + Ammonia + NADH + H+ (R00396, EC 1.4.1.1). Catalysed by alanine dehydrogenase: WQG_4480.
- L-Aspartate <=> Oxaloacetate. L-Aspartate + 2-Oxoglutarate <=> Oxaloacetate + L-Glutamate (R00355, EC 2.6.1.1). Catalysed by aspartate aminotransferase: WQG_12470.
- L-Aspartate => L-Asparagine. ATP + L-Aspartate + Ammonia <=> AMP + Diphosphate + L-Asparagine (R00483, EC 6.3.1.1). Catalysed by aspartate--ammonia ligase: WQG_3360.
- L-Asparagine => L-Aspartate. L-Asparagine + H2O <=> L-Aspartate + Ammonia (R00485, EC 3.5.1.1). Catalysed by L-asparaginase: WQG_11390, WQG_20110.
- L-Aspartate => Fumarate. L-Aspartate <=> Fumarate + Ammonia (R00490, EC 4.3.1.1). Catalysed by aspartate ammonia-lyase: WQG_14750.
- L-Aspartate <=> D-Aspartate (R00491, EC 5.1.1.13). Catalysed by aspartate racemase: WQG_2330.
- L-Aspartate => N6-(1,2-Dicarboxyethyl)-AMP. GTP + IMP + L-Aspartate <=> GDP + Orthophosphate + N6-(1,2-Dicarboxyethyl)-AMP (R01135, EC 6.3.4.4). Catalysed by adenylosuccinate synthase: WQG_4810.
- N6-(1,2-Dicarboxyethyl)-AMP => Fumarate. N6-(1,2-Dicarboxyethyl)-AMP <=> Fumarate + AMP (R01083, EC 4.3.2.2). Catalysed by adenylosuccinate lyase: WQG_11740.
- L-Aspartate => N-(L-Arginino)succinate. ATP + L-Citrulline + L-Aspartate <=> AMP + Diphosphate + N-(L-Arginino)succinate (R01954, EC 6.3.4.5). Catalysed by argininosuccinate synthase: WQG_14690.
- N-(L-Arginino)succinate => Fumarate. N-(L-Arginino)succinate <=> Fumarate + L-Arginine (R01086, EC 4.3.2.1). Catalysed by argininosuccinate lyase: WQG_5860.

Name of this pathway: Alanine, aspartate and glutamate metabolism - Bibersteinia trehalosi USDA-ARS-USMARC-192
KEGG pathway bto00250
Class: Metabolism > Amino acid metabolism
